Valine, leucine and isoleucine degradation in an organism or community that the file does not name
Subsystem of BIN_10_SEED_model (celawson87/reverseEcology), a genome-scale metabolic model of an organism or community that the file does not name. It holds 5 reactions and 2 genes.
The model file names no subsystems; reactions are grouped by the subsystem or pathway that their identifiers have in BiGG, VMH, KEGG or MetaCyc, so a group may be only a fragment of its pathway.

1. (S)-3-Hydroxyisobutyryl-CoA hydro-lyase (rxn02949_c0), EC 4.2.1.17
   Methacrylyl-CoA + H2O <=> (S)-3-Hydroxyisobutyryl-CoA  (cytosol_0)
   Genes: kb|g.261665.CDS.990

2. 3-methylbutanoyl-CoA:enzyme N6-(dihydrolipoyl)lysine (rxn06586_c0), EC 2.3.1.168
   Isovaleryl-CoA + Dihydrolipoamide <=> S-(3-Methylbutanoyl)-dihydrolipoamide-E + CoA  (cytosol_0)
   Genes: kb|g.261665.CDS.1010

3. (S)-2-methylbutanoyl-CoA:enzyme N6-(dihydrolipoyl)lysine (rxn06335_c0), EC 2.3.1.168
   Dihydrolipoamide + 2-Methylbutyryl-CoA <=> CoA + S-(2-Methylbutanoyl)-dihydrolipoamide-E  (cytosol_0)
   Genes: kb|g.261665.CDS.1010

4. (2S,3S)-3-Hydroxy-2-methylbutanoyl-CoA hydro-liase (rxn02934_c0), EC 4.2.1.17
   2-methyl-3-hydroxy-butyryl-CoA <=> H2O + Tiglyl-CoA  (cytosol_0)
   Genes: kb|g.261665.CDS.990

5. 2-methylpropanoyl-CoA:enzyme N6-(dihydrolipoyl)lysine (rxn01925_c0), EC 2.3.1.168
   Dihydrolipoamide + Isobutyryl-CoA <=> CoA + S-(2-Methylpropionyl)-dihydrolipoamide  (cytosol_0)
   Genes: kb|g.261665.CDS.1010